L-lysine biosynthesis II in Diaphorobacter nitroreducens
Subsystem of Diaphorobacter-nitroreducens (paromita98/RECONSTRUCTION-OF-GENOME-SCALE-METABOLIC-MODEL), a genome-scale metabolic model of Diaphorobacter nitroreducens. It holds 8 reactions and 7 genes.

- ATP + L-Aspartate <-> ADP + 4-Phospho-L-aspartate in the cytosol. ATP:L-aspartate 4-phosphotransferase (EC 2.7.2.4), encoded by NZ_CP016278_1_603804_605039.
- Phosphate + NADP + L-Aspartate4-semialdehyde <-> H+ + NADPH + 4-Phospho-L-aspartate in the cytosol. L-Aspartate-4-semialdehyde:NADP+ oxidoreductase (phosphorylating) (EC 1.2.1.11), encoded by NZ_CP016278_1_189354_188239.
- Pyruvate + L-Aspartate4-semialdehyde -> H2O + H+ + (2S,4S)-4-Hydroxy-2,3,4,5-tetrahydrodipicolinate in the cytosol. L-Aspartate-4-semialdehyde hydro-lyase (adding pyruvate and cyclizing) (EC 4.3.3.7, 4.2.1.52), encoded by NZ_CP016278_1_2234261_2235103.
- H+ + NADH + (2S,4S)-4-Hydroxy-2,3,4,5-tetrahydrodipicolinate -> H2O + NAD + tetrahydrodipicolinate in the cytosol. 2,3,4,5-Tetrahydrodipicolinate:NAD+ oxidoreductase (EC 1.17.1.8, 1.3.1.26), encoded by NZ_CP016278_1_3534729_3535520.
- H+ + NADPH + (2S,4S)-4-Hydroxy-2,3,4,5-tetrahydrodipicolinate -> H2O + NADP + tetrahydrodipicolinate in the cytosol. 2,3,4,5-Tetrahydrodipicolinate:NADP+ oxidoreductase (EC 1.17.1.8, 1.3.1.26), encoded by NZ_CP016278_1_3534729_3535520.
- H2O + N-acetyl-LL-2,6-diaminopimelate -> Acetate + LL-2,6-Diaminopimelate in the cytosol. N6-Acetyl-LL-2,6-diaminoheptanedioate amidohydrolase (EC 3.5.1.47, 3.1.1.62), encoded by NZ_CP016278_1_2786096_2785110.
- LL-2,6-Diaminopimelate <-> meso-2,6-Diaminopimelate in the cytosol. LL-2,6-Diaminoheptanedioate 2-epimerase (EC 5.1.1.7), encoded by NZ_CP016278_1_3801194_3802063.
- H+ + meso-2,6-Diaminopimelate -> CO2 + L-Lysine in the cytosol. meso-2,6-diaminoheptanedioate carboxy-lyase (L-lysine-forming) (EC 4.1.1.20), encoded by NZ_CP016278_1_2449427_2450677.